Integrated stress response (ISR) signaling pathway - Roseateles sp. MS654
KEGG pathway roj04156
Organism: Roseateles sp. MS654 (Prokaryotes > Bacteria > Betaproteobacteria > Roseateles)
The steps and any description are KEGG's general ones. This genome's genes are matched to them by orthology.
Only part of this genome's gene assignments is listed here.
Class: Cellular Processes > Cell growth and death

Genes
* dnaK (ACO228_10180): molecular chaperone DnaK [K04043]
* groL (ACO228_23160): chaperonin GroEL [K04077; EC 5.6.1.7]
